AGORA2 Clostridium clostridioforme 90A7: Beta-alanine metabolism
Organism: Clostridium clostridioforme 90A7
9 reactions and 22 genes.

1. 2,2-iminodipropanoate:NAD+ oxidoreductase (L-alanine-forming) (22IDPOR)
   Alanopine + H2O + NAD+ <=> L-alanine + H+ + NADH + Pyruvate  (cytosol)
   Genes: WP_002590204.1 or WP_002569515.1

2. 2,3-diaminopropanoate ammonia-lyase (23DAPAL)
   2,3-diaminopropionate + H2O <=> 2 Ammonium + Pyruvate  (cytosol)
   Genes: WP_002574707.1

3. N-(D-1-carboxyethyl)-beta-alanine:NAD+ oxidoreductase(beta-alanine-forming) (CEBALAOR)
   beta-Alanopine + H2O + NAD+ <=> beta-alanine + H+ + NADH + Pyruvate  (cytosol)
   Genes: HMPREF1082_RS06915 or WP_002578253.1 or HMPREF1082_RS06920 or WP_002578254.1

4. N-Acetyl-beta-alanine amidohydrolase (NABALAAH)
   H2O + N-Acetyl-beta-alanine <=> Acetate + beta-alanine  (cytosol)
   Genes: WP_002569341.1 or HMPREF1082_RS08720

5. Aminobutyraldehyde Dehydrogenase (ABUTD), EC 1.2.1.-, 1.2.1.19, 1.2.1.3
   4-Aminobutanal + H2O + NAD+ => 4-Aminobutanoate + 2 H+ + NADH  (cytosol)
   Genes: (HMPREF1082_RS12430 or WP_002575718.1 or WP_002568442.1 or HMPREF1082_RS01530) or (HMPREF1082_RS22160 or WP_002564361.1)
   Rhea 19108; KEGG R02549; MetaNetX MNXR95191

6. 4-Aminobutyraldehyde:nad[c]+ oxidoreductase (ABUTR), EC 1.2.1.3
   4-Aminobutanal + H2O + NADP+ <=> 4-Aminobutanoate + 2 H+ + NADPH  (cytosol)
   Genes: WP_002568442.1 or WP_002575718.1 or HMPREF1082_RS12430 or HMPREF1082_RS01530
   MetaNetX MNXR14923

7. 3-Aminopropanoate:2-oxoglutarate aminotransferase, irreversible (AMAMTi), EC 2.6.1.19, 2.6.1.55
   L-glutamate + 3-oxopropanoate => 2-Oxoglutarate + beta-alanine  (cytosol)
   Genes: WP_002589450.1
   MetaNetX MNXR32735

8. beta-Alanyl-CoA cmmonia-lyase (BACOAAL)
   beta-Alanyl-CoA <=> H+ + Ammonium + acryloyl-CoA(4-)  (cytosol)
   Genes: HMPREF1082_RS13275 or WP_002590731.1 or WP_002590303.1 or WP_002590802.1 or HMPREF1082_RS13870 or HMPREF1082_RS09875

9. Beta-Aminopropion Aldehyde:NAD+ Oxidoreductase (BAMPPALDOX)
   beta-Aminopropion aldehyde + H2O + NAD+ => beta-alanine + 2 H+ + NADH  (cytosol)
   Genes: HMPREF1082_RS01530 or HMPREF1082_RS12430 or WP_002575718.1 or WP_002568442.1
   MetaNetX MNXR95891

Genes: WP_002590204.1, WP_002569515.1, WP_002574707.1, HMPREF1082_RS12430, WP_002575718.1, WP_002568442.1, HMPREF1082_RS01530, HMPREF1082_RS22160, WP_002564361.1, WP_002589450.1, HMPREF1082_RS13275, WP_002590731.1, WP_002590303.1, WP_002590802.1, HMPREF1082_RS13870, HMPREF1082_RS09875, HMPREF1082_RS06915, WP_002578253.1, HMPREF1082_RS06920, WP_002578254.1, WP_002569341.1, HMPREF1082_RS08720